Rectum.out.p_ctg.gfa.seq.fa.len.circular.fa.179 (ParkinsonLab/ChickenGIT_modeling): methylerythritol phosphate pathway II
Organism: an organism or community that the file does not name
7 reactions and 4 genes.

reaction | equation | compartment | EC | gene rule | PMID
1-Deoxy-D-xylulose-5-phosphate pyruvate-lyase (carboxylating) | H+ + Pyruvate + Glyceraldehyde3-phosphate → CO2 + 1-deoxy-D-xylulose5-phosphate | cytosol | 2.2.1.7, 4.1.3.37 | Rectum_out_p_ctg_gfa_seq_fa_len_circular_1258702_1260534 | -
(E)-4-hydroxy-3-methylbut-2-en-1-yl-diphosphate:protein-disulfide | 2-C-methyl-D-erythritol2-4-cyclodiphosphate + Protein dithiol → H2O + 1-Hydroxy-2-methyl-2-butenyl 4-diphosphate + Protein disulfide | cytosol | 1.17.7.1, 1.17.4.3 | Rectum_out_p_ctg_gfa_seq_fa_len_circular_987006_988067 | -
isopentenyl-diphosphate:NAD(P)+ oxidoreductase | H+ + NADPH + 1-Hydroxy-2-methyl-2-butenyl 4-diphosphate → H2O + NADP + Isopentenyldiphosphate | cytosol | 1.17.7.4, 1.17.1.2 | Rectum_out_p_ctg_gfa_seq_fa_len_circular_988064_988897 | -
dimethyallyl diphosphate:NADP+ oxidoreductase | H+ + NADPH + 1-Hydroxy-2-methyl-2-butenyl 4-diphosphate → H2O + NADP + DMAPP | cytosol | 1.17.7.4, 1.17.1.2 | Rectum_out_p_ctg_gfa_seq_fa_len_circular_988064_988897 | -
1-hydroxy-2-methyl-2-(E)-butenyl 4-diphosphate reductase (dmpp) | H2O + NAD + DMAPP → H+ + NADH + 1-Hydroxy-2-methyl-2-butenyl 4-diphosphate | cytosol | 1.17.7.4, 1.17.1.2 | Rectum_out_p_ctg_gfa_seq_fa_len_circular_988064_988897 | -
isopentenyl-diphosphate:NAD+ oxidoreductase | H+ + NADH + 1-Hydroxy-2-methyl-2-butenyl 4-diphosphate → H2O + NAD + Isopentenyldiphosphate | cytosol | 1.17.7.4, 1.17.1.2 | Rectum_out_p_ctg_gfa_seq_fa_len_circular_988064_988897 | -
(E)-4-hydroxy-3-methylbut-2-enyl-diphosphate synthase | 2 H+ + 2-C-methyl-D-erythritol2-4-cyclodiphosphate + 2 Reducedferredoxin → H2O + 1-Hydroxy-2-methyl-2-butenyl 4-diphosphate + 2 Oxidizedferredoxin | cytosol | 1.17.7.3 | Rectum_out_p_ctg_gfa_seq_fa_len_circular_987006_988037 | -

Genes: Rectum_out_p_ctg_gfa_seq_fa_len_circular_1258702_1260534, Rectum_out_p_ctg_gfa_seq_fa_len_circular_988064_988897, Rectum_out_p_ctg_gfa_seq_fa_len_circular_987006_988067, Rectum_out_p_ctg_gfa_seq_fa_len_circular_987006_988037